model_iRV930 (hongzhonglu/AlphaGEM), a genome-scale metabolic model of an organism or community that the file does not name: subsystems with one or two reactions

Atrazine degradation
- ATP + Urea + H+ + HCO3- => ADP + Orthophosphate + Urea-1-carboxylate in the CYTOPLASM. ATP+Urea+HCO3-=>ADP+Orthophosphate+Urea-1-carboxylate (EC 6.3.4.6), encoded by DUR1_2.
- Urea-1-carboxylate + H2O => 2 Ammonia + 2 CO2 in the CYTOPLASM. Urea-1-carboxylate+H2O=>2CO2+2Ammonia (EC 3.5.1.54), encoded by DUR1_2.

Monobactam biosynthesis
- L-Aspartate + ATP <=> ADP + 4-Phospho-L-aspartate in the CYTOPLASM. ATP+L-Aspartate<=>ADP+4-Phospho-L-aspartate (EC 2.7.2.4), encoded by HOM3.
- Sulfate + ATP <=> Adenylyl sulfate + Diphosphate in the CYTOPLASM. ATP+Sulfate<=>Diphosphate+Adenylylsulfate (EC 2.7.7.4), encoded by MET3.

Drug metabolism - cytochrome P450
- Aldophosphamide + NADP+ + H2O <=> NADPH + H+ + Carboxyphosphamide in the CYTOPLASM. Aldophosphamide+NADP++H2O<=>Carboxyphosphamide+NADPH+H+ (EC 1.2.1.5), encoded by CAALFM_C103440CA or ALD6.
- Aldophosphamide + NAD+ + H2O <=> NADH + H+ + Carboxyphosphamide in the CYTOPLASM. Aldophosphamide+NAD++H2O<=>Carboxyphosphamide+NADH+H+ (EC 1.2.1.5), encoded by CAALFM_C103440CA or ALD6.

Porphyrin and chlorophyll metabolism
- tRNA(Glu) + ATP + L-Glutamate => AMP + Diphosphate + L-Glutamyl-tRNA(Glu) in the CYTOPLASM. tRNA(Glu)+L-Glutamate+ATP=>L-Glutamyl-tRNA(Glu)+Diphosphate+AMP (EC 6.1.1.17, 6.1.1.24), encoded by CAALFM_CR03110WA or GUS1.
- Uroporphyrinogen III + 2 S-Adenosyl-L-methionine <=> Precorrin 2 + 2 S-Adenosyl-L-homocysteine in the CYTOPLASM. 2S-Adenosyl-L-methionine+UroporphyrinogenIII<=>2S-Adenosyl-L-homocysteine+Precorrin2 (EC 2.1.1.107), encoded by MET1.

Ascorbate and aldarate metabolism
- Oxygen + myo-Inositol => D-Glucuronate + H2O in the CYTOPLASM. myo-Inositol+Oxygen=>D-Glucuronate+H2O (EC 1.13.99.1), encoded by CAALFM_C504120CA.
- 2,5-Dioxopentanoate + NADP+ + H2O => NADPH + 2-Oxoglutarate + H+ in the CYTOPLASM. 2,5-Dioxopentanoate+NADP++H2O=>2-Oxoglutarate+NADPH+H+ (EC 1.2.1.26), no gene assigned.

Benzoxazinoid biosynthesis
- Indoleglycerol phosphate <=> Indole + D-Glyceraldehyde 3-phosphate in the CYTOPLASM. Indoleglycerolphosphate<=>Indole+D-Glyceraldehyde3-phosphate (EC 4.1.2.8), no gene assigned.

Styrene degradation
- 3-Hydroxyphenylacetate + NADPH + Oxygen + H+ <=> Homogentisate + NADP+ + H2O in the CYTOPLASM. 3-Hydroxyphenylacetate+Oxygen+NADPH+H+<=>Homogentisate+NADP++H2O (EC 1.14.13.63), encoded by CAALFM_C404360WA.
- NAD+ + Phenylacetaldehyde + H2O <=> NADH + H+ + Phenylacetic acid in the CYTOPLASM. Phenylacetaldehyde+NAD++H2O<=>Phenylaceticacid+NADH+H+ (EC 1.2.1.39, 1.2.1.5), encoded by CAALFM_C103440CA or ALD6.

C5-Branched dibasic acid metabolism
- 2 Pyruvate => CO2 + (S)-2-Acetolactate in the mitochondrial. 2Pyruvate=>(S)-2-Acetolactate+CO2 (EC 2.2.1.6), encoded by ILV2.

Fatty acid elongation
- Palmitoyl-CoA + H2O <=> CoA + Hexadecanoic acid in the CYTOPLASM. Palmitoyl-CoA+H2O<=>CoA+Hexadecanoicacid (EC 3.1.2.2), no gene assigned.
- Acetyl-CoA + Acyl-CoA <=> 3-Oxoacyl-CoA + CoA in the CYTOPLASM. Acyl-CoA+Acetyl-CoA<=>CoA+3-Oxoacyl-CoA (EC 2.3.1.16), encoded by POT1 or POT1-2 or FOX3.

Synthesis and degradation of ketone bodies
- 2 Acetyl-CoA => CoA + Acetoacetyl-CoA in the CYTOPLASM. 2Acetyl-CoA=>CoA+Acetoacetyl-CoA (EC 2.3.1.9), encoded by ERG10.
- Acetyl-CoA + Acetoacetyl-CoA + H2O => (S)-3-Hydroxy-3-methylglutaryl-CoA + CoA in the CYTOPLASM. Acetyl-CoA+H2O+Acetoacetyl-CoA=>(S)-3-Hydroxy-3-methylglutaryl-CoA+CoA (EC 2.3.3.10), encoded by ERG13.

Novobiocin biosynthesis
- 2-Oxoglutarate + L-Tyrosine <=> 3-(4-Hydroxyphenyl)pyruvate + L-Glutamate in the CYTOPLASM. L-Tyrosine+2-Oxoglutarate<=>3-(4-Hydroxyphenyl)pyruvate+L-Glutamate (EC 2.6.1.5, 2.6.1.57, 2.6.1.9), encoded by HIS5 or ARO8 or ARO9.

Tropane, piperidine and pyridine alkaloid biosynthesis
- L-2-Aminoadipate 6-semialdehyde => (S)-2,3,4,5-Tetrahydropyridine-2-carboxylate + H2O in the CYTOPLASM. L-2-Aminoadipate6-semialdehyde=>(S)-2,3,4,5-Tetrahydropyridine-2-carboxylate+H2O (EC 1.2.1.31, 1.4.1.18), encoded by LYS2.
- 2-Oxoglutarate + L-Phenylalanine <=> Phenylpyruvate + L-Glutamate in the CYTOPLASM. L-Phenylalanine+2-Oxoglutarate<=>Phenylpyruvate+L-Glutamate (EC 2.6.1.5, 2.6.1.57, 2.6.1.9), encoded by ARO8 or HIS5 or ARO9.

Taurine and hypotaurine metabolism
- NAD+ + L-Glutamate + H2O => Ammonia + 2-Oxoglutarate + NADH + H+ in the CYTOPLASM. L-Glutamate+NAD++H2O=>2-Oxoglutarate+Ammonia+NADH+H+ (EC 1.4.1.3), no gene assigned.

Non enzymatic
- L-Glutamate 5-semialdehyde <=> (S)-1-Pyrroline-5-carboxylate + H2O in the CYTOPLASM. L-Glutamate5-semialdehyde<=>(S)-1-Pyrroline-5-carboxylate+H2O, no gene assigned.
- 2-Amino-3-carboxymuconate semialdehyde => Quinolinate + H2O in the CYTOPLASM. 2-Amino-3-carboxymuconatesemialdehyde=>Quinolinate+H2O, no gene assigned.

Neomycin, kanamycin and gentamicin biosynthesis
- ATP + D-Glucose <=> ADP + D-Glucose 6-phosphate in the CYTOPLASM. ATP+D-Glucose<=>ADP+D-Glucose6-phosphate (EC 2.7.1.1, 2.7.1.2), encoded by GLK1 or GLK4 or HXK2.